Aminoacyl-tRNA biosynthesis in Brachyspira pilosicoli (strain ATCC BAA-1826 / 95/1000)
Subsystem of Path2Models BMID000000140433, a genome-scale metabolic model of Brachyspira pilosicoli (strain ATCC BAA-1826 / 95/1000). It holds 27 reactions and 47 genes.
The model assigns no subsystems; reactions are grouped by the KEGG pathway of their KEGG reaction, so a group may be only a fragment of its pathway. Arrows are two-way because the pipeline did not curate directions.

- H(+) + phosphate + L-selenocysteinyl-tRNA(Sec) <-> selenophosphate + L-seryl-tRNA(Sec) in the intracellular. selenophosphate:L-seryl-tRNASec selenium transferase (EC 2.9.1.1), encoded by selA [BP951000_0323] or MetaCyc_GHZ5_322_MONOMER.
- H(+) + ATP + L-serine + tRNA(Sec) <-> diphosphate(3-) + AMP + L-seryl-tRNA(Sec) in the intracellular. L-serine:tRNASec ligase (AMP-forming) (EC 6.1.1.11), encoded by serS [BP951000_0797] or MetaCyc_GHZ5_796_MONOMER.
- H(+) + diphosphate(3-) + AMP + L-isoleucyl-tRNA(Ile) <-> L-isoleucine zwitterion + ATP + tRNA(Ile) in the intracellular. L-Isoleucine:tRNA(Ile) ligase (AMP-forming) (EC 6.1.1.5), encoded by ileS [BP951000_0559] or MetaCyc_GHZ5_558_MONOMER.
- H(+) + diphosphate(3-) + AMP + L-histidyl-tRNA(His) <-> L-histidine zwitterion + ATP + tRNA(His) in the intracellular. L-Histidine:tRNA(His) ligase (AMP-forming) (EC 6.1.1.21), encoded by hisS [BP951000_2217].
- H(+) + diphosphate(3-) + AMP + L-phenylalanyl-tRNA(Phe) <-> ATP + tRNA(Phe) + L-phenylalanine in the intracellular. L-Phenylalanine:tRNA(Ala) ligase (AMP-forming) (EC 6.1.1.20), encoded by pheT [BP951000_1824] or pheS [BP951000_1825] or MetaCyc_GHZ5_1821_MONOMER or MetaCyc_GHZ5_1822_MONOMER.
- 2 H(+) + diphosphate(3-) + AMP + Arg-tRNA(Arg) <-> ATP + L-argininium(1+) + tRNA(Arg) in the intracellular. L-Arginine:tRNA(Arg) ligase (AMP-forming) (EC 6.1.1.19), encoded by BP951000_RS05425 [BP951000_1103] or MetaCyc_GHZ5_1102_MONOMER.
- H(+) + ATP + L-cysteine zwitterion + tRNA(Cys) <-> diphosphate(3-) + AMP + L-cysteinyl-tRNA(Cys) in the intracellular. L-Cysteine:tRNA(Cys) ligase (AMP-forming) (EC 6.1.1.16), encoded by cysS [BP951000_1063] or MetaCyc_GHZ5_1062_MONOMER.
- H(+) + diphosphate(3-) + AMP + glycyl-tRNA(Gly) <-> glycine + ATP + tRNA(Gly) in the intracellular. glycine:tRNA(Gly) ligase (AMP-forming) (EC 6.1.1.14), encoded by BP951000_RS08250 [BP951000_1670] or glyS [BP951000_1972] or MetaCyc_GHZ5_1667_MONOMER or MetaCyc_GHZ5_1969_MONOMER.
- ATP + L-aspartate(1-) + tRNA(Asp) <-> diphosphate(3-) + AMP + L-aspartyl-tRNA(Asn) in the intracellular. L-Aspartate:tRNA(Asp) ligase (AMP-forming) (EC 6.1.1.12, 6.1.1.23), encoded by aspS [BP951000_1447] or MetaCyc_GHZ5_1445_MONOMER.
- H2O + ATP + L-glutamine zwitterion + L-aspartyl-tRNA(Asn) <-> 2 H(+) + ADP + L-glutamate + Asn-tRNA(Asn) + phosphate in the intracellular. Asp-tRNA(Asn):L-glutamine amido-ligase (ADP-forming) (EC 6.3.5.6), encoded by gatA [BP951000_1151] or gatB [BP951000_1771] or gatC [BP951000_1898] or MetaCyc_GHZ5_1150_MONOMER.
- H(+) + diphosphate(3-) + AMP + Asn-tRNA(Asn) <-> L-asparagine zwitterion + ATP + tRNA(Asn) in the intracellular. L-Asparagine:tRNA(Asn) ligase (AMP-forming) (EC 6.1.1.22), no gene assigned.
- ATP + L-aspartate(1-) + tRNA(Asn) <-> diphosphate(3-) + AMP + L-aspartyl-tRNA(Asn) in the intracellular. L-Aspartate:tRNAAsp ligase (AMP-forming) (EC 6.1.1.-, 6.1.1.23), no gene assigned.
- H(+) + diphosphate(3-) + AMP + L-seryl-tRNA(Ser) <-> ATP + L-serine + tRNA(Ser) in the intracellular. L-Serine:tRNA(Ser) ligase (AMP-forming) (EC 6.1.1.11), encoded by serS [BP951000_0797] or MetaCyc_GHZ5_796_MONOMER.
- H(+) + diphosphate(3-) + AMP + Met-tRNA(Met) <-> ATP + L-methionine zwitterion + tRNA(Met) in the intracellular. L-Methionine:tRNAMet ligase (AMP-forming) (EC 6.1.1.10), encoded by metG [BP951000_0933] or MetaCyc_GHZ5_590_MONOMER or MetaCyc_GHZ5_932_MONOMER.
- H(+) + diphosphate(3-) + AMP + L-valyl-tRNA(Val) <-> L-valine zwitterion + ATP + tRNA(Val) in the intracellular. L-Valine:tRNAVal ligase (AMP-forming) (EC 6.1.1.9), encoded by BP951000_RS09105 [BP951000_1842] or MetaCyc_GHZ5_1839_MONOMER.
- H(+) + diphosphate(3-) + AMP + Ala-tRNA(Ala) <-> ATP + L-alanine zwitterion + tRNA(Ala) in the intracellular. L-Alanine:tRNA(Ala) ligase (AMP-forming) (EC 6.1.1.7), encoded by alaS [BP951000_1236] or MetaCyc_GHZ5_1235_MONOMER.
- H(+) + ATP + L-lysinium(1+) + MNXM95609 <-> diphosphate(3-) + AMP + L-lysyl-tRNA(Lys) in the intracellular. L-Lysine:tRNALys ligase (AMP-forming) (EC 6.1.1.6), encoded by lysS [BP951000_2337].
- H(+) + diphosphate(3-) + AMP + Leu-tRNA(Leu) <-> L-leucine zwitterion + ATP + tRNA(Leu) in the intracellular. L-Leucine:tRNA(Leu) ligase (AMP-forming) (EC 6.1.1.4), encoded by leuS [BP951000_0491] or MetaCyc_GHZ5_490_MONOMER.
- H(+) + diphosphate(3-) + AMP + L-threonyl-tRNA(Thr) <-> L-threonine zwitterion + ATP + tRNA(Thr) in the intracellular. L-Threonine:tRNA(Thr) ligase (AMP-forming) (EC 6.1.1.3), encoded by thrS [BP951000_0513] or MetaCyc_GHZ5_512_MONOMER.
- H(+) + diphosphate(3-) + AMP + L-tryptophyl-tRNA(Trp) <-> ATP + tRNA(Trp) + L-tryptophan zwitterion in the intracellular. L-Tryptophan -tRNA(Trp) ligase (AMP-forming) (EC 6.1.1.2), encoded by trpS [BP951000_2287] or MetaCyc_GHZ5_2284_MONOMER.
- H(+) + diphosphate(3-) + AMP + L-tyrosyl-tRNA(Tyr) <-> ATP + L-tyrosine zwitterion + tRNA(Tyr) in the intracellular. L-Tyrosine:tRNA(Tyr) ligase (AMP-forming) (EC 6.1.1.1), encoded by tyrS [BP951000_1935] or MetaCyc_GHZ5_1932_MONOMER.
- H(+) + diphosphate(3-) + AMP + L-prolyl-tRNA(Pro) <-> L-proline + ATP + tRNA(Pro) in the intracellular. L-proline:tRNA(Pro) ligase (AMP-forming) (EC 6.1.1.15), encoded by BP951000_RS01890 [BP951000_0387] or MetaCyc_GHZ5_386_MONOMER.
- H(+) + ATP + tRNA(Gln) + L-glutamate <-> diphosphate(3-) + AMP + L-glutamyl-tRNA(Glu) in the intracellular. L-Glutamate:tRNA(Gln) ligase (AMP-forming) (EC 6.1.1.24), encoded by gltX [BP951000_0313] or MetaCyc_GHZ5_312_MONOMER.
- H2O + ATP + L-glutamine zwitterion + L-glutamyl-tRNA(Glu) <-> 2 H(+) + ADP + L-glutamate + Gln-tRNA(Gln) + phosphate in the intracellular. Glu-tRNA(Gln):L-glutamine amido-ligase(ADP-forming) (EC 6.3.5.7), encoded by gatA [BP951000_1151] or gatB [BP951000_1771] or gatC [BP951000_1898] or MetaCyc_GHZ5_1150_MONOMER or MetaCyc_GHZ5_1895_MONOMER.
- H(+) + diphosphate(3-) + AMP + Gln-tRNA(Gln) <-> ATP + L-glutamine zwitterion + tRNA(Gln) in the intracellular. L-Glutamine:tRNA(Gln) ligase (AMP-forming) (EC 6.1.1.18), no gene assigned.
- ATP + L-glutamate + tRNA(Glu) <-> diphosphate(3-) + AMP + L-glutamyl-tRNA(Glu) in the intracellular. L-glutamate:tRNA(Glu) ligase (AMP-forming) (EC 6.1.1.17, 6.1.1.24), encoded by gltX [BP951000_0313] or MetaCyc_GHZ5_312_MONOMER.
- (6S)-5,6,7,8-tetrahydrofolate + N-formylmethionyl-tRNA(fMet) <-> 10-formyltetrahydrofolate(2-) + Met-tRNA(Met) in the intracellular. 10-Formyltetrahydrofolate:L-methionyl-tRNA N-formyltransferase (EC 2.1.2.9), encoded by fmt [BP951000_0882].